One subsystem of Lactobacillus plantarum strain 8 PA 3 (Tjmoutinho/Lactobacillus), a genome-scale metabolic model of Lactiplantibacillus plantarum: 3 reactions and 2 genes.
The model file names no subsystems; reactions are grouped by the subsystem or pathway that their identifiers have in BiGG, VMH, KEGG or MetaCyc, so a group may be only a fragment of its pathway.

1. L-3-Aminobutyryl-CoA ammonia-lyase, EC 4.3.1.14
   L-3-Aminobutyryl-CoA <=> NH3 + H+ + Crotonyl-CoA  (cytosol)
   Genes: 1590_._545_._peg_._3305

2. 6-Amino-2-oxohexanoate cyclation
   2-Oxo-6-aminocaproate => H2O + H+ + delta1-Piperideine-2-carboxylate  (cytosol)

3. N2-(D-1-carboxylethyl)-L-lysine:NADP+ oxidoreductase (L-lysine-forming), EC 1.5.1.16
   H2O + NADP + Lysopine <=> NADPH + Pyruvate + L-Lysine + H+  (cytosol)
   Genes: 1590_._545_._peg_._508

Subsystem: Lysine degradation